bin_084 (David-Lee86/min-com-choc): flavin biosynthesis I (bacteria and plants)
Organism: an organism or community that the file does not name
9 reactions and 6 genes.

1. 3,4-Dihydroxy-2-butanone 4-phosphate synthase
   D-ribulose 5-phosphate → H+ + formate + 1-deoxy-L-glycero-tetrulose 4-phosphate  (cytosol)

2. 6,7-Dimethyl-8-(1-D-ribityl)lumazine:6,7-dimethyl-8-(1-D-ribityl)
   5-amino-6-(D-ribitylamino)uracil + 1-deoxy-L-glycero-tetrulose 4-phosphate → H+ + 6,7-dimethyl-8-(1-D-ribityl)lumazine + phosphate + 2 H2O  (cytosol)
   Genes: bin_084_contig1_734130_734600_-

3. 6,7-Dimethyl-8-(1-D-ribityl)lumazine:6,7-dimethyl-8-(1-D-ribityl)
   H+ + 2 6,7-dimethyl-8-(1-D-ribityl)lumazine → 5-amino-6-(D-ribitylamino)uracil + riboflavin  (cytosol)
   Genes: bin_084_contig1_95795_96418_-

4. ATP:riboflavin 5'-phosphotransferase
   ATP + riboflavin → FMN + ADP + H+  (cytosol)
   Genes: bin_084_contig2_293358_294296_+

5. ATP:FMN adenylyltransferase
   FMN + ATP + H+ ⇌ FAD + diphosphate  (cytosol)
   Genes: bin_084_contig2_293358_294296_+

6. GTP 7,8-8,9-dihydrolase (pyrophosphate-forming)
   4 H2O + GTP → 3 H+ + 2 phosphate + 2,5-diamino-6-(5-phospho-D-ribosylamino)pyrimidin-4(3H)-one + formate  (cytosol)
   Genes: bin_084_contig3_155887_156489_+

7. 2,5-Diamino-6-hydroxy-4-(5-phosphoribosylamino)-pyrimidine
   H+ + H2O + 2,5-diamino-6-(5-phospho-D-ribosylamino)pyrimidin-4(3H)-one → 5-amino-6-(5-phospho-D-ribosylamino)uracil + ammonium  (cytosol)
   Genes: (bin_084_contig1_734693_735418_-) or (bin_084_contig1_735418_735795_-)

8. 5-amino-6-(5-phosphoribitylamino)uracil:NADP+ 1'-oxidoreductase
   5-amino-6-(5-phospho-D-ribosylamino)uracil + NADPH + H+ → 5-amino-6-(5-phospho-D-ribitylamino)uracil + NADP+  (cytosol)
   Genes: (bin_084_contig1_734693_735418_-) or (bin_084_contig1_735418_735795_-)

9. pyrimidine phosphatase
   5-amino-6-(5-phospho-D-ribitylamino)uracil + H2O → 5-amino-6-(D-ribitylamino)uracil + phosphate  (cytosol)